Path2Models BMID000000142411: Pentose phosphate pathway
Organism: Listeria monocytogenes serotype 1/2a (strain 10403S)
20 reactions and 36 genes.
The model assigns no subsystems; reactions are grouped by the KEGG pathway of their KEGG reaction, so a group may be only a fragment of its pathway. Arrows are two-way because the pipeline did not curate directions.

1. D-fructose-1,6-bisphosphate D-glyceraldehyde-3-phosphate-lyase (glycerone-phosphate-forming), EC 4.1.2.13
   D-fructofuranose 1,6-bisphosphate(4-) ⇌ D-glyceraldehyde 3-phosphate + glycerone phosphate  (intracellular)
   Genes: LMRG_00050 or LMRG_01691 or LMRG_02806 or LMRG_02807

2. 2-dehydro-3-deoxy-D-gluconate-6-phosphate D-glyceraldehyde-3-phosphate-lyase, EC 4.1.2.-, 4.1.2.14
   pyruvate + D-glyceraldehyde 3-phosphate ⇌ 2-dehydro-3-deoxy-6-phosphonato-D-gluconate(3-)  (intracellular)
   Genes: LMRG_01116

3. 2-deoxy-D-ribose-5-phosphate acetaldehyde-lyase (D-glyceraldehyde-3-phosphate-forming), EC 4.1.2.4
   D-glyceraldehyde 3-phosphate + acetaldehyde ⇌ 2-deoxy-D-ribofuranose 5-phosphate(2-)  (intracellular)
   Genes: LMRG_01143

4. 2-deoxy-D-ribose 1-phosphate 1,5-phosphomutase, EC 5.4.2.7
   2-deoxy-alpha-D-ribose 1-phosphate(2-) ⇌ 2-deoxy-D-ribofuranose 5-phosphate(2-)  (intracellular)
   Genes: LMRG_01101

5. Sedoheptulose-7-phosphate:D-glyceraldehyde-3-phosphate glycolaldehyde transferase, EC 2.2.1.1
   sedoheptulose 7-phosphate(2-) + D-glyceraldehyde 3-phosphate ⇌ D-xylulose 5-phosphate(2-) + D-ribose 5-phosphate  (intracellular)
   Genes: LMRG_00033 or LMRG_00493 or LMRG_00494 or LMRG_00755 or LMRG_02205

6. ATP:D-ribose-5-phosphate diphosphotransferase, EC 2.7.6.1
   H(+) + AMP + 5-phosphoribosyl diphosphate ⇌ ATP + D-ribose 5-phosphate  (intracellular)
   Genes: LMRG_00190 or LMRG_02621

7. D-Ribose 1,5-phosphomutase, EC 5.4.2.2, 5.4.2.7
   alpha-D-ribose 1-phosphate(2-) ⇌ D-ribose 5-phosphate  (intracellular)
   Genes: LMRG_01101 or LMRG_01773

8. D-ribose-5-phosphate aldose-ketose-isomerase, EC 5.3.1.20, 5.3.1.6
   D-ribulose 5-phosphate(2-) ⇌ D-ribose 5-phosphate  (intracellular)
   Genes: LMRG_00036 or LMRG_00179 or LMRG_00424 or LMRG_02075 or LMRG_02207 or LMRG_02219

9. D-Ribulose-5-phosphate 3-epimerase, EC 5.1.3.1
   D-xylulose 5-phosphate(2-) ⇌ D-ribulose 5-phosphate(2-)  (intracellular)
   Genes: LMRG_00180 or LMRG_00186 or LMRG_00423 or LMRG_00965 or LMRG_02204 or LMRG_02206

10. 6-phospho-D-gluconate:NADP+ 2-oxidoreductase (decarboxylating), EC 1.1.1.-, 1.1.1.44
   CO(2) + D-ribulose 5-phosphate(2-) + NADPH ⇌ 6-phosphonatooxy-D-gluconate + NADP(+)  (intracellular)
   Genes: LMRG_00828

11. 6-Phospho-D-glucono-1,5-lactone lactonohydrolase, EC 3.1.1.31
   H2O + 6-O-phosphono-D-glucono-1,5-lactone ⇌ H(+) + 6-phosphonatooxy-D-gluconate  (intracellular)
   Genes: LMRG_00240

12. ATP:D-Gluconate 6-phosphotransferase, EC 2.7.1.12
   H(+) + 6-phosphonatooxy-D-gluconate + ADP ⇌ ATP + D-gluconate  (intracellular)
   Genes: LMRG_01984

13. D-glucose-6-phosphate:NADP+ 1-oxidoreductase, EC 1.1.1.49
   H(+) + 6-O-phosphono-D-glucono-1,5-lactone + NADPH ⇌ NADP(+) + beta-D-glucose 6-phosphate(2-)  (intracellular)
   Genes: LMRG_02980

14. alpha-D-Glucose 6-phosphate ketol-isomerase, EC 5.1.3.15, 5.3.1.9
   alpha-D-glucose 6-phosphate(2-) ⇌ beta-D-glucose 6-phosphate(2-)  (intracellular)
   Genes: LMRG_02712

15. D-Fructose 6-phosphate:D-glyceraldehyde-3-phosphate glycolaldehyde transferase, EC 2.2.1.1
   D-xylulose 5-phosphate(2-) + D-erythrose 4-phosphate(2-) ⇌ D-glyceraldehyde 3-phosphate + beta-D-fructofuranose 6-phosphate(2-)  (intracellular)
   Genes: LMRG_00033 or LMRG_00493 or LMRG_00494 or LMRG_00755 or LMRG_02205

16. sedoheptulose-7-phosphate:D-glyceraldehyde-3-phosphate glyceronetransferase, EC 2.2.1.2
   D-erythrose 4-phosphate(2-) + beta-D-fructofuranose 6-phosphate(2-) ⇌ sedoheptulose 7-phosphate(2-) + D-glyceraldehyde 3-phosphate  (intracellular)
   Genes: LMRG_00034 or LMRG_01953

17. ATP:D-fructose-6-phosphate 1-phosphotransferase, EC 2.7.1.11
   H(+) + D-fructofuranose 1,6-bisphosphate(4-) + ADP ⇌ ATP + beta-D-fructofuranose 6-phosphate(2-)  (intracellular)
   Genes: LMRG_01396 or LMRG_02253

18. D-Fructose-1,6-bisphosphate 1-phosphohydrolase, EC 3.1.3.11
   H2O + D-fructofuranose 1,6-bisphosphate(4-) ⇌ beta-D-fructofuranose 6-phosphate(2-) + phosphate  (intracellular)
   Genes: LMRG_02253 or LMRG_01396

19. alpha-D-Glucose 6-phosphate ketol-isomerase, EC 5.3.1.9
   beta-D-fructofuranose 6-phosphate(2-) ⇌ alpha-D-glucose 6-phosphate(2-)  (intracellular)
   Genes: LMRG_02712

20. ADP:D-fructose-6-phosphate 1-phosphotransferase, EC 2.7.1.146
   H(+) + AMP + D-fructofuranose 1,6-bisphosphate(4-) ⇌ ADP + beta-D-fructofuranose 6-phosphate(2-)  (intracellular)
   Genes: LMRG_01396 or LMRG_02253

Genes: LMRG_00050, LMRG_01691, LMRG_02806, LMRG_02807, LMRG_01396, LMRG_02253, LMRG_02712, LMRG_01116, LMRG_01101, LMRG_01143, LMRG_00190, LMRG_02621, LMRG_01773, LMRG_00033, LMRG_00493, LMRG_00494, LMRG_00755, LMRG_02205, LMRG_00036, LMRG_00179, LMRG_00424, LMRG_02075, LMRG_02207, LMRG_02219, LMRG_00180, LMRG_00186, LMRG_00423, LMRG_00965, LMRG_02204, LMRG_02206, LMRG_00828, LMRG_00240, LMRG_02980, LMRG_01984, LMRG_00034, LMRG_01953